Megasphaera_elsdenii (ChildrenGutMicrobialGEMs): Glycine, serine and threonine metabolism
Organism: Megasphaera elsdenii
16 reactions.

1. Sarcosine:oxygen oxidoreductase (demethylating) (rxn00433), EC 1.5.3.1
   H2O + Sarcosine + O2 → Glycine + Formaldehyde + H2O2  (cyrosol)

2. L-Threonine acetaldehyde-lyase (rxn00541), EC 4.1.2.5
   L-Threonine ⇌ Acetaldehyde + Glycine  (cyrosol)

3. L-Homoserine:NADP+ oxidoreductase (rxn01302), EC 1.1.1.3
   NADP + L-Homoserine ⇌ H+ + NADPH + L-Aspartate4-semialdehyde  (cyrosol)

4. L-Homoserine:NAD+ oxidoreductase (rxn01301), EC 1.1.1.3
   NAD + L-Homoserine ⇌ H+ + NADH + L-Aspartate4-semialdehyde  (cyrosol)

5. 3-Phosphoserine:2-oxoglutarate aminotransferase (rxn02914), EC 2.6.1.52
   2-Oxoglutarate + phosphoserine ⇌ L-Glutamate + 3-Phosphonooxypyruvate  (cyrosol)

6. 3-Phospho-D-glycerate:NAD+ 2-oxidoreductase (rxn01101), EC 1.1.1.95
   NAD + 3-Phosphoglycerate ⇌ H+ + NADH + 3-Phosphonooxypyruvate  (cyrosol)

7. ATP:L-homoserine O-phosphotransferase (rxn01300), EC 2.7.1.39
   ATP + L-Homoserine ⇌ ADP + O-Phospho-L-homoserine  (cyrosol)

8. O-Phospho-L-homoserine phospho-lyase (adding water) (rxn01069), EC 4.2.3.1
   H2O + O-Phospho-L-homoserine → L-Threonine + H+ + Phosphate  (cyrosol)

9. L-threonine ammonia-lyase (rxn00737), EC 4.3.1.19
   L-Threonine → NH3 + 2-Oxobutyrate  (cyrosol)

10. ATP:L-aspartate 4-phosphotransferase (rxn00337), EC 2.7.2.4
   H+ + ATP + L-Aspartate ⇌ ADP + 4-Phospho-L-aspartate  (cyrosol)

11. L-Aspartate-4-semialdehyde:NADP+ oxidoreductase (phosphorylating) (rxn01643), EC 1.2.1.11
   NADPH + 4-Phospho-L-aspartate → Phosphate + NADP + L-Aspartate4-semialdehyde  (cyrosol)

12. ATP:(R)-glycerate 3-phosphotransferase (rxn01102), EC 2.7.1.31
   ATP + Glycerate ⇌ ADP + 3-Phosphoglycerate  (cyrosol)

13. dihydrolipoylprotein:NAD+ oxidoreductase (rxn06493), EC 1.8.1.4
   NAD + Dihydrolipolprotein ⇌ H+ + NADH + Lipoylprotein  (cyrosol)

14. L-O-Phosphoserine phosphohydrolase (rxn00420), EC 3.1.3.3
   H2O + phosphoserine → H+ + Phosphate + L-Serine  (cyrosol)

15. L-Serine hydro-lyase (adding indoleglycerol-phosphate) (rxn01964), EC 4.2.1.20
   L-Serine + Indoleglycerol phosphate → H2O + Glyceraldehyde3-phosphate + L-Tryptophan  (cyrosol)

16. L-serine ammonia-lyase (rxn00165), EC 4.2.1.13
   L-Serine → NH3 + Pyruvate  (cyrosol)